Pathway: Biosynthesis of cofactors - Aotus nancymaae (Ma's night monkey)
KEGG pathway anan01240
Organism: Aotus nancymaae (Ma's night monkey) (Eukaryotes > Animals > Mammals > Primates)
Projected from a reference pathway through KEGG orthologs, so not all of it need apply to this organism.
Class: Pathway map

[Heme biosynthesis, animals and fungi, glycine => heme (module M00868, complete in this genome)]
1. Glycine => 5-Aminolevulinate. Succinyl-CoA + Glycine <=> 5-Aminolevulinate + CoA + CO2 (R00830, EC 2.3.1.37). Catalysed by 5-aminolevulinate synthase: ALAS1 (105722887), ALAS2 (105730480).
2. 5-Aminolevulinate => Porphobilinogen. 2 5-Aminolevulinate <=> Porphobilinogen + 2 H2O (R00036, EC 4.2.1.24). Catalysed by porphobilinogen synthase: ALAD (105723700).
3. Porphobilinogen => Hydroxymethylbilane. 4 Porphobilinogen + H2O <=> Hydroxymethylbilane + 4 Ammonia (R00084, EC 2.5.1.61). Catalysed by hydroxymethylbilane synthase: HMBS (105729525).
4. Hydroxymethylbilane => Uroporphyrinogen III. Hydroxymethylbilane <=> Uroporphyrinogen III + H2O (R03165, EC 4.2.1.75). Catalysed by uroporphyrinogen-III synthase: UROS (105717953).
5. Uroporphyrinogen III => Coproporphyrinogen III. Uroporphyrinogen III <=> Coproporphyrinogen III + 4 CO2 (R03197, EC 4.1.1.37). Catalysed by uroporphyrinogen decarboxylase: UROD (105704990).
6. Coproporphyrinogen III => Protoporphyrinogen IX. Coproporphyrinogen III + Oxygen <=> Protoporphyrinogen IX + 2 CO2 + 2 H2O (R03220, EC 1.3.3.3). Catalysed by coproporphyrinogen III oxidase: CPOX (105734357).
7. Protoporphyrinogen IX => Protoporphyrin. Protoporphyrinogen IX + 3 Oxygen <=> Protoporphyrin + 3 Hydrogen peroxide (R03222, EC 1.3.3.4). Catalysed by protoporphyrinogen/coproporphyrinogen III oxidase: PPOX (105715324).
8. Protoporphyrin => Heme. Protoporphyrin + Fe2+ <=> Heme + 2 H+ (R00310, EC 4.98.1.1). Catalysed by protoporphyrin/coproporphyrin ferrochelatase: FECH (105712975).

[NAD biosynthesis, tryptophan => quinolinate => NAD (module M00912, complete in this genome)]
1. L-Tryptophan => L-Formylkynurenine. L-Tryptophan + Oxygen <=> L-Formylkynurenine (R00678, EC 1.13.11.11, 1.13.11.52). Catalysed by tryptophan 2,3-dioxygenase: TDO2 (105714542); indoleamine 2,3-dioxygenase: IDO2 (105733495), IDO1 (105733580).
2. L-Formylkynurenine => L-Kynurenine. L-Formylkynurenine + H2O <=> Formate + L-Kynurenine (R01959, EC 3.5.1.9). Catalysed by arylformamidase: AFMID (105718066).
3. L-Kynurenine => 3-Hydroxy-L-kynurenine. L-Kynurenine + Oxygen + NADPH + H+ <=> 3-Hydroxy-L-kynurenine + NADP+ + H2O (R01960, EC 1.14.13.9). Catalysed by kynurenine 3-monooxygenase: KMO (105711121).
4. 3-Hydroxy-L-kynurenine => 3-Hydroxyanthranilate. 3-Hydroxy-L-kynurenine + H2O <=> 3-Hydroxyanthranilate + L-Alanine (R02668, EC 3.7.1.3). Catalysed by kynureninase: KYNU (105731607).
5. 3-Hydroxyanthranilate => 2-Amino-3-carboxymuconate semialdehyde. 3-Hydroxyanthranilate + Oxygen <=> 2-Amino-3-carboxymuconate semialdehyde (R02665, EC 1.13.11.6). Catalysed by 3-hydroxyanthranilate 3,4-dioxygenase: HAAO (105716073).
6. 2-Amino-3-carboxymuconate semialdehyde => Quinolinate. Quinolinate + H2O <=> 2-Amino-3-carboxymuconate semialdehyde (R04293). Non-enzymatic.
7. Quinolinate => Nicotinate D-ribonucleotide. Nicotinate D-ribonucleotide + Diphosphate + CO2 <=> Quinolinate + 5-Phospho-alpha-D-ribose 1-diphosphate (R03348, EC 2.4.2.19). Catalysed by nicotinate-nucleotide pyrophosphorylase (carboxylating): QPRT (105725476).
8. Nicotinate D-ribonucleotide => Deamino-NAD+. ATP + Nicotinate D-ribonucleotide <=> Diphosphate + Deamino-NAD+ (R03005, EC 2.7.7.1, 2.7.7.18). Catalysed by nicotinamide mononucleotide adenylyltransferase: NMNAT2 (105711592), NMNAT3 (105716463), NMNAT1 (105731804).
9. Deamino-NAD+ => NAD+. ATP + Deamino-NAD+ + L-Glutamine + H2O <=> AMP + Diphosphate + NAD+ + L-Glutamate (R00257, EC 6.3.5.1). Catalysed by NAD+ synthase (glutamine-hydrolysing): NADSYN1 (105717658).

[Ubiquinone biosynthesis, eukaryotes, 4-hydroxybenzoate + polyprenyl-PP => ubiquinone (module M00128, complete in this genome)]
1. 4-Hydroxybenzoate + all-trans-Polyprenyl diphosphate => 4-Hydroxy-3-polyprenylbenzoate. all-trans-Polyprenyl diphosphate + 4-Hydroxybenzoate <=> 4-Hydroxy-3-polyprenylbenzoate + Diphosphate (R05000, EC 2.5.1.39). Catalysed by 4-hydroxybenzoate polyprenyltransferase: COQ2 (105713350).
2. 4-Hydroxy-3-polyprenylbenzoate => 3,4-Dihydroxy-5-polyprenylbenzoate. 4-Hydroxy-3-polyprenylbenzoate + 2 Reduced [2Fe-2S] ferredoxin + Oxygen + 2 H+ <=> 3,4-Dihydroxy-5-polyprenylbenzoate + 2 Oxidized [2Fe-2S] ferredoxin + H2O (R08770, EC 1.14.15.45). Catalysed by 4-hydroxy-3-polyprenylbenzoate 5-hydroxylase / 2-methoxy-6-polyprenylphenol 4-hydroxylase: COQ6 (105707220).
3. 3,4-Dihydroxy-5-polyprenylbenzoate => 3-Methoxy-4-hydroxy-5-polyprenylbenzoate. 3,4-Dihydroxy-5-polyprenylbenzoate + S-Adenosyl-L-methionine <=> 3-Methoxy-4-hydroxy-5-polyprenylbenzoate + S-Adenosyl-L-homocysteine (R08771, EC 2.1.1.114). Catalysed by polyprenyldihydroxybenzoate methyltransferase / 3-demethylubiquinol 3-O-methyltransferase: COQ3 (105711448).
4. 3-Methoxy-4-hydroxy-5-polyprenylbenzoate => 2-Polyprenyl-6-methoxyphenol. 3-Methoxy-4-hydroxy-5-polyprenylbenzoate <=> 2-Polyprenyl-6-methoxyphenol + CO2 (R08772, EC 4.1.1.130). Catalysed by 4-hydroxy-3-methoxy-5-polyprenylbenzoate decarboxylase: COQ4 (105721152).
5. 2-Polyprenyl-6-methoxyphenol => 2-Methoxy-6-all-trans-polyprenyl-1,4-benzoquinol. 2-Polyprenyl-6-methoxyphenol + 2 Reduced [2Fe-2S] ferredoxin + Oxygen + 2 H+ <=> 2-Methoxy-6-all-trans-polyprenyl-1,4-benzoquinol + 2 Oxidized [2Fe-2S] ferredoxin + H2O (R13426, EC 1.14.15.46). Catalysed by 4-hydroxy-3-polyprenylbenzoate 5-hydroxylase / 2-methoxy-6-polyprenylphenol 4-hydroxylase: COQ6.
6. 2-Methoxy-6-all-trans-polyprenyl-1,4-benzoquinol => 5-Methoxy-2-methyl-3-(all-trans-polyprenyl)benzene-1,4-diol. S-Adenosyl-L-methionine + 2-Methoxy-6-all-trans-polyprenyl-1,4-benzoquinol <=> S-Adenosyl-L-homocysteine + 5-Methoxy-2-methyl-3-(all-trans-polyprenyl)benzene-1,4-diol (R09737, EC 2.1.1.201). Catalysed by 2-methoxy-6-polyprenyl-1,4-benzoquinol methylase: COQ5 (105728544).
7. 5-Methoxy-2-methyl-3-(all-trans-polyprenyl)benzene-1,4-diol => 2-Polyprenyl-3-methyl-6-methoxy-1,4-benzoquinone. Reaction R13456. No gene is listed for this step.
8. 2-Polyprenyl-3-methyl-6-methoxy-1,4-benzoquinone => 2-Polyprenyl-3-methyl-5-hydroxy-6-methoxy-1,4-benzoquinone. 2-Polyprenyl-3-methyl-6-methoxy-1,4-benzoquinone + NADH + Oxygen <=> 2-Polyprenyl-3-methyl-5-hydroxy-6-methoxy-1,4-benzoquinone + NAD+ + H2O (R13408, EC 1.14.13.253). Catalysed by 3-demethoxyubiquinone 3-hydroxylase (NADH): COQ7 (105725556).
9. 2-Polyprenyl-3-methyl-5-hydroxy-6-methoxy-1,4-benzoquinone => Ubiquinone. 2-Polyprenyl-3-methyl-5-hydroxy-6-methoxy-1,4-benzoquinone + S-Adenosyl-L-methionine <=> Ubiquinone + S-Adenosyl-L-homocysteine (R08781, EC 2.1.1.64). Catalysed by polyprenyldihydroxybenzoate methyltransferase / 3-demethylubiquinol 3-O-methyltransferase: COQ3.

[Adenine ribonucleotide biosynthesis, IMP => ADP,ATP (module M00049, complete in this genome)]
1. IMP => N6-(1,2-Dicarboxyethyl)-AMP. GTP + IMP + L-Aspartate <=> GDP + Orthophosphate + N6-(1,2-Dicarboxyethyl)-AMP (R01135, EC 6.3.4.4). Catalysed by adenylosuccinate synthase: ADSS2 (105711126), ADSS1 (105730082).
2. N6-(1,2-Dicarboxyethyl)-AMP => AMP. N6-(1,2-Dicarboxyethyl)-AMP <=> Fumarate + AMP (R01083, EC 4.3.2.2). Catalysed by adenylosuccinate lyase: ADSL (105721821).
3. AMP => ADP. ATP + AMP <=> 2 ADP (R00127, EC 2.7.4.3). Catalysed by adenylate kinase: AK2 (105708852), AK5 (105710415), AK4 (105710422), AK8 (105721092), AK1 (105721170), AK7 (105730209), 105733134; adenylate kinase: AK6 (105723938); adenylate/nucleoside-diphosphate kinase: AK9 (105707472). Alternatively: Nucleoside triphosphate + AMP <=> NDP + ADP (R00333, EC 2.7.4.10). Catalysed by nucleoside-triphosphate--adenylate kinase: AK3 (105718742).
4. ADP => ATP. ATP + NDP <=> ADP + Nucleoside triphosphate (R00331, EC 2.7.4.6). Catalysed by nucleoside-diphosphate kinase: 105707911, NME3 (105709809), NME7 (105711538), 105718623, 105723042, 105724749, 105724750, NME4 (105728347), NME6 (105731905), 105733361, 110567725, 135269100, 135269102; adenylate/nucleoside-diphosphate kinase: AK9.

[Pyrimidine ribonucleotide biosynthesis, UMP => UDP/UTP,CDP/CTP (module M00052, complete in this genome)]
1. UMP <=> UDP. ATP + UMP <=> ADP + UDP (R00158, EC 2.7.4.14). Catalysed by UMP-CMP kinase: CMPK1 (105705131), 105718843; UMP-CMP kinase 2, mitochondrial: CMPK2 (105709819).
2. UDP <=> UTP. ATP + UDP <=> ADP + UTP (R00156, EC 2.7.4.6). Catalysed by nucleoside-diphosphate kinase: 105707911, NME3, NME7, 105718623, 105723042, 105724749, 105724750, NME4, NME6, 105733361, 110567725, 135269100, 135269102; adenylate/nucleoside-diphosphate kinase: AK9.
3. UTP => CTP. ATP + UTP + Ammonia <=> ADP + Orthophosphate + CTP (R00571, EC 6.3.4.2). Catalysed by CTP synthase: CTPS1 (105705038), CTPS2 (105705533). Alternatively: ATP + UTP + L-Glutamine + H2O <=> ADP + Orthophosphate + CTP + L-Glutamate (R00573, EC 6.3.4.2). Catalysed by CTP synthase: CTPS1, CTPS2.
4. CTP <=> CDP. ATP + CDP <=> ADP + CTP (R00570, EC 2.7.4.6). Catalysed by nucleoside-diphosphate kinase: 105707911, NME3, NME7, 105718623, 105723042, 105724749, 105724750, NME4, NME6, 105733361, 110567725, 135269100, 135269102; adenylate/nucleoside-diphosphate kinase: AK9.

[C1-unit interconversion, eukaryotes (module M00141, complete in this genome)]
1. Tetrahydrofolate => 5,10-Methylenetetrahydrofolate. 5,10-Methylenetetrahydrofolate + Glycine + H2O <=> Tetrahydrofolate + L-Serine (R00945, EC 2.1.2.1). Catalysed by glycine hydroxymethyltransferase: SHMT1 (105707728), SHMT2 (105729080).
2. 5,10-Methylenetetrahydrofolate <=> 5,10-Methenyltetrahydrofolate. 5,10-Methylenetetrahydrofolate + NADP+ <=> 5,10-Methenyltetrahydrofolate + NADPH (R01220, EC 1.5.1.5). Catalysed by methylenetetrahydrofolate dehydrogenase (NADP+) / methenyltetrahydrofolate cyclohydrolase / formyltetrahydrofolate synthetase: MTHFD1 (105725183). Alternatively: 5,10-Methylenetetrahydrofolate + NAD+ <=> 5,10-Methenyltetrahydrofolate + NADH (R01218, EC 1.5.1.15). Catalysed by methylenetetrahydrofolate dehydrogenase(NAD+) / 5,10-methenyltetrahydrofolate cyclohydrolase: MTHFD2 (105717169), MTHFD2L (105725373).
3. 5,10-Methenyltetrahydrofolate <=> 10-Formyltetrahydrofolate. 5,10-Methenyltetrahydrofolate + H2O <=> 10-Formyltetrahydrofolate + H+ (R01655, EC 3.5.4.9). Catalysed by methylenetetrahydrofolate dehydrogenase (NADP+) / methenyltetrahydrofolate cyclohydrolase / formyltetrahydrofolate synthetase: MTHFD1; methylenetetrahydrofolate dehydrogenase(NAD+) / 5,10-methenyltetrahydrofolate cyclohydrolase: MTHFD2, MTHFD2L.
4. 10-Formyltetrahydrofolate => Tetrahydrofolate. Tetrahydrofolate + Formate + ATP <=> ADP + Orthophosphate + 10-Formyltetrahydrofolate (R00943, EC 6.3.4.3). Catalysed by methylenetetrahydrofolate dehydrogenase (NADP+) / methenyltetrahydrofolate cyclohydrolase / formyltetrahydrofolate synthetase: MTHFD1; monofunctional C1-tetrahydrofolate synthase, mitochondrial: MTHFD1L (105717818).

[Molybdenum cofactor biosynthesis, GTP => molybdenum cofactor (module M00880, complete in this genome)]
1. GTP => (8S)-3',8-Cyclo-7,8-dihydroguanosine 5'-triphosphate. GTP + S-Adenosyl-L-methionine + Reduced acceptor <=> (8S)-3',8-Cyclo-7,8-dihydroguanosine 5'-triphosphate + 5'-Deoxyadenosine + L-Methionine + Acceptor (R09394, EC 4.1.99.22). Catalysed by GTP 3',8-cyclase / cyclic pyranopterin monophosphate synthase: MOCS1 (105725351).
2. (8S)-3',8-Cyclo-7,8-dihydroguanosine 5'-triphosphate => Precursor Z. (8S)-3',8-Cyclo-7,8-dihydroguanosine 5'-triphosphate + H2O <=> Precursor Z + Diphosphate (R11372, EC 4.6.1.17). Catalysed by GTP 3',8-cyclase / cyclic pyranopterin monophosphate synthase: MOCS1.
3. Precursor Z => Molybdopterin. Precursor Z + 2 Thiocarboxy-[sulfur-carrier protein] <=> Molybdopterin + 2 Sulfur-carrier protein (R09395, EC 2.8.1.12). Catalysed by molybdopterin synthase catalytic subunit: MOCS2 (105715276).
4. Molybdopterin => Adenylated molybdopterin. ATP + Molybdopterin <=> Diphosphate + Adenylated molybdopterin (R09726, EC 2.7.7.75). Catalysed by gephyrin: GPHN (105707199).
5. Adenylated molybdopterin => Molybdoenzyme molybdenum cofactor. Adenylated molybdopterin + Molybdate <=> Molybdoenzyme molybdenum cofactor + AMP + H2O (R09735, EC 2.10.1.1). Catalysed by gephyrin: GPHN.

[Lipoic acid biosynthesis, animals and bacteria, octanoyl-ACP => dihydrolipoyl-H => dihydrolipoyl-E2 (module M00883, complete in this genome)]
1. Octanoyl-[acp] => [Glycine cleavage system H]-N6-octanoyl-L-lysine. Octanoyl-[acp] + Glycine cleavage system H <=> [Glycine cleavage system H]-N6-octanoyl-L-lysine + Acyl-carrier protein (R12428, EC 2.3.1.181). Catalysed by lipoyl(octanoyl) transferase 2: LIPT2 (105723123).
2. [Glycine cleavage system H]-N6-octanoyl-L-lysine => Dihydrolipoylprotein. [Glycine cleavage system H]-N6-octanoyl-L-lysine + [Fe-S] cluster scaffold protein carrying a [4Fe-4S]2+ cluster + 2 S-Adenosyl-L-methionine + 2 Reduced [2Fe-2S] ferredoxin + 8 H+ <=> Dihydrolipoylprotein + [Fe-S] cluster scaffold protein + 2 Hydrogen sulfide + 4 Fe2+ + 2 L-Methionine + 2 5'-Deoxyadenosine + 2 Oxidized [2Fe-2S] ferredoxin (R12424, EC 2.8.1.8). Catalysed by lipoyl synthase: LIAS (105732699).
3. Dihydrolipoylprotein => Enzyme N6-(dihydrolipoyl)lysine. Dihydrolipoylprotein + Lipoyl-carrier protein E2 <=> Glycine cleavage system H + Enzyme N6-(dihydrolipoyl)lysine (R12432, EC 2.3.1.204). Catalysed by lipoyltransferase 1: LIPT1 (105733446).

[Glutathione biosynthesis, glutamate => glutathione (module M00118, complete in this genome)]
1. L-Glutamate => gamma-L-Glutamyl-L-cysteine. ATP + L-Glutamate + L-Cysteine <=> ADP + Orthophosphate + gamma-L-Glutamyl-L-cysteine (R00894, EC 6.3.2.2). Catalysed by glutamate---cysteine ligase catalytic subunit: GCLC (105709618); glutamate---cysteine ligase regulatory subunit: GCLM (105708319).
2. gamma-L-Glutamyl-L-cysteine => Glutathione. ATP + gamma-L-Glutamyl-L-cysteine + Glycine <=> ADP + Orthophosphate + Glutathione (R00497, EC 6.3.2.3). Catalysed by glutathione synthase: GSS (105719202).

[Ascorbate biosynthesis, animals, glucose-1P => ascorbate (module M00129, partly present)]
1. D-Glucose 1-phosphate => UDP-glucose. UTP + D-Glucose 1-phosphate <=> Diphosphate + UDP-glucose (R00289, EC 2.7.7.9). Catalysed by UTP--glucose-1-phosphate uridylyltransferase: UGP2 (105734351).
2. UDP-glucose => UDP-glucuronate. UDP-glucose + H2O + 2 NAD+ <=> UDP-glucuronate + 2 NADH + 2 H+ (R00286, EC 1.1.1.22). Catalysed by UDPglucose 6-dehydrogenase: UGDH (105732681).
3. UDP-glucuronate => beta-D-Glucuronoside. UDP-glucuronate + ROH <=> UDP + beta-D-Glucuronoside (R01383, EC 2.4.1.17). Catalysed by glucuronosyltransferase: 105731571, 105731572, 105731574, 110569498, 135270973.
4. beta-D-Glucuronoside => D-Glucuronate. H2O + beta-D-Glucuronoside <=> D-Glucuronate + Alcohol (R01478, EC 3.2.1.31). Catalysed by beta-glucuronidase: GUSB (105714942).
5. D-Glucuronate => L-Gulonate. L-Gulonate + NADP+ <=> D-Glucuronate + NADPH + H+ (R01481, EC 1.1.1.2). Catalysed by alcohol dehydrogenase (NADP+): AKR1A1 (105705007).
6. L-Gulonate => L-Gulono-1,4-lactone. L-Gulono-1,4-lactone + H2O <=> L-Gulonate (R02933, EC 3.1.1.17). Catalysed by gluconolactonase: RGN (105734555).
7. L-Gulono-1,4-lactone => Ascorbate. Reaction R03184 then R00647 or R10053. No gene is listed for this step.

[De novo pyrimidine biosynthesis, glutamine (+ PRPP) => UMP (module M00051, partly present)]
1. L-Glutamine => Carbamoyl phosphate. 2 ATP + L-Glutamine + HCO3- + H2O <=> 2 ADP + Orthophosphate + L-Glutamate + Carbamoyl phosphate (R00575, EC 6.3.5.5). Catalysed by carbamoyl-phosphate synthase / aspartate carbamoyltransferase / dihydroorotase: CAD (105733164).
2. Carbamoyl phosphate => N-Carbamoyl-L-aspartate. Carbamoyl phosphate + L-Aspartate <=> Orthophosphate + N-Carbamoyl-L-aspartate (R01397, EC 2.1.3.2). Catalysed by carbamoyl-phosphate synthase / aspartate carbamoyltransferase / dihydroorotase: CAD.
3. N-Carbamoyl-L-aspartate => (S)-Dihydroorotate. (S)-Dihydroorotate + H2O <=> N-Carbamoyl-L-aspartate (R01993, EC 3.5.2.3). Catalysed by carbamoyl-phosphate synthase / aspartate carbamoyltransferase / dihydroorotase: CAD.
4. (S)-Dihydroorotate => Orotate. (S)-Dihydroorotate + Quinone <=> Orotate + Hydroquinone (R01868, EC 1.3.5.2). Catalysed by dihydroorotate dehydrogenase: DHODH (105706735).
5. Orotate + 5-Phospho-alpha-D-ribose 1-diphosphate => Orotidine 5'-phosphate. Orotidine 5'-phosphate + Diphosphate <=> Orotate + 5-Phospho-alpha-D-ribose 1-diphosphate (R01870, EC 2.4.2.10). Catalysed by uridine monophosphate synthetase: UMPS (105731922).
6. Orotidine 5'-phosphate => UMP. Orotidine 5'-phosphate <=> UMP + CO2 (R00965, EC 4.1.1.23). Catalysed by uridine monophosphate synthetase: UMPS.

[Heme biosynthesis, bacteria, glutamyl-tRNA => coproporphyrin III => heme (module M00926, partly present)]
1. L-Glutamyl-tRNA(Glu) => (S)-4-Amino-5-oxopentanoate. Reaction R04109. No gene is listed for this step.
2. (S)-4-Amino-5-oxopentanoate => 5-Aminolevulinate. Reaction R02272. No gene is listed for this step.
3. 5-Aminolevulinate => Porphobilinogen. Reaction R00036 (ALAD), as in step 2 of module M00868.
4. Porphobilinogen => Hydroxymethylbilane. Reaction R00084 (HMBS), as in step 3 of module M00868.
5. Hydroxymethylbilane => Uroporphyrinogen III. Reaction R03165 (UROS), as in step 4 of module M00868.
6. Uroporphyrinogen III => Coproporphyrinogen III. Reaction R03197 (UROD), as in step 5 of module M00868.
7. Coproporphyrinogen III => Coproporphyrin III. Coproporphyrinogen III + 3 Oxygen <=> Coproporphyrin III + 3 Hydrogen peroxide (R04178, EC 1.3.3.15). Catalysed by protoporphyrinogen/coproporphyrinogen III oxidase: PPOX.
8. Coproporphyrin III => Fe-coproporphyrin III. Fe-coproporphyrin III + 2 H+ <=> Coproporphyrin III + Fe2+ (R11329, EC 4.99.1.9). Catalysed by protoporphyrin/coproporphyrin ferrochelatase: FECH.
9. Fe-coproporphyrin III => Heme. Reaction R11522. No gene is listed for this step.

[NAD biosynthesis, aspartate => quinolinate => NAD (module M00115, partly present)]
1. L-Aspartate => Iminoaspartate. L-Aspartate + NAD+ <=> Iminoaspartate + NADH + H+ (R07410, EC 1.4.1.21). Catalysed by aspartate dehydrogenase: ASPDH (105723407). Alternatively: L-Aspartate + NADP+ <=> Iminoaspartate + NADPH + H+ (R07407, EC 1.4.1.21). Catalysed by aspartate dehydrogenase: ASPDH.
2. Iminoaspartate => Quinolinate. Reaction R04292. No gene is listed for this step.
3. Quinolinate => Nicotinate D-ribonucleotide. Reaction R03348 (QPRT), as in step 7 of module M00912.
4. Nicotinate D-ribonucleotide => Deamino-NAD+. Reaction R03005 (NMNAT2, NMNAT3, NMNAT1), as in step 8 of module M00912.
5. Deamino-NAD+ => NAD+. Reaction R00257 (NADSYN1), as in step 9 of module M00912.

[Lipoic acid biosynthesis, plants and bacteria, octanoyl-ACP => dihydrolipoyl-E2/H (module M00881, partly present)]
1. Octanoyl-[acp] => [Lipoyl-carrier protein E2]-N6-octanoyl-L-lysine. Octanoyl-[acp] + Lipoyl-carrier protein E2 <=> [Lipoyl-carrier protein E2]-N6-octanoyl-L-lysine + Acyl-carrier protein (R12427, EC 2.3.1.181). Catalysed by lipoyltransferase 1: LIPT1.
2. [Lipoyl-carrier protein E2]-N6-octanoyl-L-lysine => Enzyme N6-(dihydrolipoyl)lysine. [Lipoyl-carrier protein E2]-N6-octanoyl-L-lysine + [Fe-S] cluster scaffold protein carrying a [4Fe-4S]2+ cluster + 2 S-Adenosyl-L-methionine + 2 Reduced [2Fe-2S] ferredoxin + 8 H+ <=> Enzyme N6-(dihydrolipoyl)lysine + [Fe-S] cluster scaffold protein + 2 Hydrogen sulfide + 4 Fe2+ + 2 L-Methionine + 2 5'-Deoxyadenosine + 2 Oxidized [2Fe-2S] ferredoxin (R12423, EC 2.8.1.8). Catalysed by lipoyl synthase: LIAS.
3. From the substrate of step 1: Octanoyl-[acp] => [Glycine cleavage system H]-N6-octanoyl-L-lysine. Reaction R12428 (LIPT2), as in step 1 of module M00883.
4. [Glycine cleavage system H]-N6-octanoyl-L-lysine => Dihydrolipoylprotein. Reaction R12424 (LIAS), as in step 2 of module M00883.

[Further reactions]
- L-Glutamate => L-Glutamyl-tRNA(Glu). tRNA(Glu) + L-Glutamate + ATP <=> L-Glutamyl-tRNA(Glu) + Diphosphate + AMP (R05578, EC 6.1.1.17). Catalysed by glutamyl-tRNA synthetase: EARS2 (105725600); bifunctional glutamyl/prolyl-tRNA synthetase: EPRS1 (105721951).
- Malonyl-[acp] methyl ester => 3-Ketoglutaryl-[acp] methyl ester. Malonyl-[acp] methyl ester + Malonyl-[acyl-carrier protein] <=> 3-Ketoglutaryl-[acp] methyl ester + CO2 + Acyl-carrier protein (R10115, EC 2.3.1.179). Catalysed by 3-oxoacyl-[acyl-carrier-protein] synthase II: OXSM (105705631).
- Glutaryl-[acp] methyl ester => 3-Ketopimeloyl-[acp] methyl ester. Glutaryl-[acp] methyl ester + Malonyl-[acyl-carrier protein] <=> 3-Ketopimeloyl-[acp] methyl ester + CO2 + Acyl-carrier protein (R10119, EC 2.3.1.179). Catalysed by 3-oxoacyl-[acyl-carrier-protein] synthase II: OXSM.
- Riboflavin => FMN. ATP + Riboflavin <=> ADP + FMN (R00549, EC 2.7.1.26). Catalysed by riboflavin kinase: 105719204, RFK (105732463).
- FMN => FAD. ATP + FMN <=> Diphosphate + FAD (R00161, EC 2.7.7.2). Catalysed by FAD synthetase: FLAD1 (105733698).
- 5-Methoxy-2-methyl-3-(all-trans-polyprenyl)benzene-1,4-diol => 3-Demethylubiquinol. 5-Methoxy-2-methyl-3-(all-trans-polyprenyl)benzene-1,4-diol + Reduced acceptor + Oxygen <=> 3-Demethylubiquinol + Acceptor + H2O (R12067, EC 1.14.99.60). Catalysed by 3-demethoxyubiquinol 3-hydroxylase: COQ7.
- Cob(II)yrinate a,c diamide => Adenosyl cobyrinate a,c diamide. 2 ATP + 2 Cob(II)yrinate a,c diamide + [Reduced NADPH---hemoprotein reductase] <=> 2 Triphosphate + 2 Adenosyl cobyrinate a,c diamide + [Oxidized NADPH---hemoprotein reductase] (R12184, EC 2.5.1.17). Catalysed by cob(I)alamin adenosyltransferase: MMAB (105728638).
- D-Fructose 6-phosphate => D-Mannose 6-phosphate. D-Mannose 6-phosphate <=> D-Fructose 6-phosphate (R00772, EC 5.3.1.8). Catalysed by mannose-6-phosphate isomerase: MPI (105720890).
- D-Mannose 6-phosphate <=> D-Mannose 1-phosphate (R01818, EC 5.4.2.8). Catalysed by phosphomannomutase: PMM2 (105714338), PMM1 (105733987).
- D-Mannose 1-phosphate => GDP-mannose. GTP + D-Mannose 1-phosphate <=> Diphosphate + GDP-mannose (R00885, EC 2.7.7.13). Catalysed by mannose-1-phosphate guanylyltransferase: GMPPA (105712783), GMPPB (105727702).
- Dihydropteroate => Dihydrofolate. ATP + Dihydropteroate + L-Glutamate <=> ADP + Orthophosphate + Dihydrofolate (R02237, EC 6.3.2.17). Catalysed by folylpolyglutamate synthase: FPGS (105721171).
- Dihydrofolate <=> Tetrahydrofolate. Tetrahydrofolate + NAD+ <=> Dihydrofolate + NADH + H+ (R00936, EC 1.5.1.3). Catalysed by dihydrofolate reductase: 105723687, DHFR (105730761), DHFR2 (105732151).
- Dihydrofolate <=> Tetrahydrofolate. Tetrahydrofolate + NADP+ <=> Dihydrofolate + NADPH + H+ (R00939, EC 1.5.1.3). Catalysed by dihydrofolate reductase: 105723687, DHFR, DHFR2.
- 2-Oxo-3-hydroxy-4-phosphobutanoate <=> O-Phospho-4-hydroxy-L-threonine. O-Phospho-4-hydroxy-L-threonine + 2-Oxoglutarate <=> 2-Oxo-3-hydroxy-4-phosphobutanoate + L-Glutamate (R05085, EC 2.6.1.52). Catalysed by phosphoserine aminotransferase: PSAT1 (105725253).
- Pyridoxine phosphate => Pyridoxal phosphate. Pyridoxine phosphate + Oxygen <=> Hydrogen peroxide + Pyridoxal phosphate (R00278, EC 1.4.3.5). Catalysed by pyridoxamine 5'-phosphate oxidase: PNPO (105716978).
- (R)-4'-Phosphopantothenoyl-L-cysteine => Pantetheine 4'-phosphate. (R)-4'-Phosphopantothenoyl-L-cysteine <=> Pantetheine 4'-phosphate + CO2 (R03269, EC 4.1.1.36). Catalysed by phosphopantothenoylcysteine decarboxylase: PPCDC (105720884).
- Pantetheine 4'-phosphate => Dephospho-CoA. ATP + Pantetheine 4'-phosphate <=> Diphosphate + Dephospho-CoA (R03035, EC 2.7.7.3). Catalysed by phosphopantetheine adenylyltransferase / dephospho-CoA kinase: COASY (105711252).
- Thiamin monophosphate => Thiamine. Thiamin monophosphate + H2O <=> Thiamine + Orthophosphate (R02135, EC 3.1.3.1). Catalysed by alkaline phosphatase: ALPI (105704685), 105704688, ALPG (105704717), ALPL (105708598).
- Thiamine => Thiamin diphosphate. ATP + Thiamine <=> AMP + Thiamin diphosphate (R00619, EC 2.7.6.2). Catalysed by thiamine pyrophosphokinase: TPK1 (105713763).
- L-Valine <=> 3-Methyl-2-oxobutanoic acid. L-Valine + 2-Oxoglutarate <=> 3-Methyl-2-oxobutanoic acid + L-Glutamate (R01214, EC 2.6.1.42). Catalysed by branched-chain amino acid aminotransferase: BCAT1 (105720557), BCAT2 (105722659).
- Pantothenate => D-4'-Phosphopantothenate. ATP + Pantothenate <=> ADP + D-4'-Phosphopantothenate (R03018, EC 2.7.1.33). Catalysed by type II pantothenate kinase: PANK1 (105718918), PANK2 (105719334), PANK3 (105723211).
- Dephospho-CoA => CoA. ATP + Dephospho-CoA <=> ADP + CoA (R00130, EC 2.7.1.24). Catalysed by phosphopantetheine adenylyltransferase / dephospho-CoA kinase: COASY.
- 3-Aminopropanal => beta-Alanine. 3-Aminopropanal + NAD+ + H2O <=> beta-Alanine + NADH + H+ (R00904, EC 1.2.1.3). Catalysed by aldehyde dehydrogenase (NAD+): ALDH2 (105728603), ALDH3A2 (105730705), ALDH1B1 (110566991).
- 7,8-Dihydroneopterin 3'-triphosphate => 7,8-Dihydroneopterin. 7,8-Dihydroneopterin 3'-triphosphate + 3 H2O <=> 7,8-Dihydroneopterin + 3 Orthophosphate (R04620, EC 3.1.3.1). Catalysed by alkaline phosphatase: ALPI, 105704688, ALPG, ALPL.
- Phylloquinol => Vitamin K1 epoxide. Gla protein + Vitamin K1 epoxide + H2O <=> Gla protein precursor + Phylloquinol + CO2 + Oxygen (R05144, EC 4.1.1.90). Catalysed by vitamin K-dependent gamma-carboxylase: GGCX (105731250).
- Vitamin K1 epoxide => Phylloquinone. Phylloquinone + Oxidized dithiothreitol + H2O <=> Vitamin K1 epoxide + Dithiothreitol (R03511, EC 1.17.4.4). Catalysed by vitamin-K-epoxide reductase (warfarin-sensitive): VKORC1L1 (105715015), VKORC1 (105729284).
- Phylloquinone => Phylloquinol. Phylloquinone + NADH + H+ <=> Phylloquinol + NAD+ (R03816, EC 1.6.5.2). Catalysed by NAD(P)H dehydrogenase (quinone): NQO1 (105706788).
- Heme => Heme O. Heme + H2O + trans,trans-Farnesyl diphosphate <=> Heme O + Diphosphate (R07411, EC 2.5.1.141). Catalysed by heme o synthase: 105717698.
- Heme O => Heme A. Heme O + H2O + 2 Acceptor <=> Heme A + 2 Reduced acceptor (R07412, EC 1.17.99.9). Catalysed by heme a synthase: COX15 (105708193).
- GTP => 7,8-Dihydroneopterin 3'-triphosphate. GTP + H2O <=> 7,8-Dihydroneopterin 3'-triphosphate + Formate (R00424, EC 3.5.4.16). Catalysed by GTP cyclohydrolase IA: GCH1 (105716403).
- 7,8-Dihydroneopterin 3'-triphosphate => 6-Pyruvoyltetrahydropterin. 7,8-Dihydroneopterin 3'-triphosphate <=> 6-Pyruvoyltetrahydropterin + Triphosphate (R04286, EC 4.2.3.12). Catalysed by 6-pyruvoyltetrahydropterin/6-carboxytetrahydropterin synthase: 105720753, PTS (105729610).
- 6-Pyruvoyltetrahydropterin => Tetrahydrobiopterin. Tetrahydrobiopterin + 2 NADP+ <=> 6-Pyruvoyltetrahydropterin + 2 NADPH + 2 H+ (R08208, EC 1.1.1.153). Catalysed by sepiapterin reductase: SPR (105733333).
- Menaquinol => 2,3-Epoxymenaquinone. 2,3-Epoxymenaquinone + Gla protein + H2O <=> Menaquinol + Gla protein precursor + CO2 + Oxygen (R09991, EC 4.1.1.90). Catalysed by vitamin K-dependent gamma-carboxylase: GGCX.
- 2,3-Epoxymenaquinone => Menaquinone. 2,3-Epoxymenaquinone + Dithiothreitol <=> Menaquinone + Oxidized dithiothreitol + H2O (R09992, EC 1.17.4.4). Catalysed by vitamin-K-epoxide reductase (warfarin-sensitive): VKORC1L1, VKORC1.
- Menaquinone => Menaquinol. Menaquinone + H+ + NADH <=> Menaquinol + NAD+ (R02964, EC 1.6.5.2). Catalysed by NAD(P)H dehydrogenase (quinone): NQO1.
- NAD+ => NADP+. ATP + NAD+ <=> ADP + NADP+ (R00104, EC 2.7.1.23). Catalysed by NAD+ kinase: NADK2 (105722484), NADK (105727784).
- Dihydrofolate <=> Folate. Dihydrofolate + NAD+ <=> Folate + NADH + H+ (R02235, EC 1.5.1.3). Catalysed by dihydrofolate reductase: 105723687, DHFR, DHFR2.
- Folate => Tetrahydrofolate. Tetrahydrofolate + 2 NAD+ <=> Folate + 2 NADH + 2 H+ (R00937, EC 1.5.1.3). Catalysed by dihydrofolate reductase: 105723687, DHFR, DHFR2.
- Tetrahydrofolate <=> THF-L-glutamate. ATP + Tetrahydrofolate + L-Glutamate <=> ADP + Orthophosphate + THF-L-glutamate (R00942, EC 6.3.2.17). Catalysed by folylpolyglutamate synthase: FPGS.
- Folate => Tetrahydrofolate. Tetrahydrofolate + 2 NADP+ <=> Folate + 2 NADPH + 2 H+ (R00940, EC 1.5.1.3). Catalysed by dihydrofolate reductase: 105723687, DHFR, DHFR2.
- Dihydrofolate <=> Folate. Dihydrofolate + NADP+ <=> Folate + NADPH + H+ (R02236, EC 1.5.1.3). Catalysed by dihydrofolate reductase: 105723687, DHFR, DHFR2.
- Enzyme N6-(dihydrolipoyl)lysine <=> Enzyme N6-(lipoyl)lysine. Enzyme N6-(dihydrolipoyl)lysine + NAD+ <=> Enzyme N6-(lipoyl)lysine + NADH + H+ (R07618, EC 1.8.1.4). Catalysed by dihydrolipoyl dehydrogenase: DLD (105719716).
- beta-Carotene => Retinal. beta-Carotene + Oxygen <=> 2 Retinal (R00032, EC 1.13.11.63). Catalysed by beta-carotene 15,15'-dioxygenase: BCO1 (105726501).
- Pyridoxal <=> Pyridoxal phosphate. Pyridoxal phosphate + H2O <=> Pyridoxal + Orthophosphate (R00173, EC 3.1.3.74). Catalysed by pyridoxal phosphate phosphatase PHOSPHO2: 105716547, PHOSPHO2 (105728250).
- Pyridoxal <=> Pyridoxal phosphate. ATP + Pyridoxal <=> ADP + Pyridoxal phosphate (R00174, EC 2.7.1.35). Catalysed by pyridoxine kinase: PDXK (105713288).
- L-Methionine => S-Adenosyl-L-methionine. Orthophosphate + Diphosphate + S-Adenosyl-L-methionine <=> ATP + L-Methionine + H2O (R00177, EC 2.5.1.6). Catalysed by S-adenosylmethionine synthetase: MAT1A (105708795), MAT2B (105723203), MAT2A (105731251).
- Nicotinate => Nicotinate D-ribonucleotide. Nicotinate D-ribonucleotide + Diphosphate + ADP + Orthophosphate <=> Nicotinate + 5-Phospho-alpha-D-ribose 1-diphosphate + ATP + H2O + H+ (R01724, EC 6.3.4.21). Catalysed by nicotinate phosphoribosyltransferase: NAPRT (105723263).
- Cob(I)alamin => Cobamide coenzyme. ATP + Cob(I)alamin <=> Triphosphate + Cobamide coenzyme (R01492, EC 2.5.1.17). Catalysed by cob(I)alamin adenosyltransferase: MMAB.
- Pyridoxine <=> Pyridoxine phosphate. ATP + Pyridoxine <=> ADP + Pyridoxine phosphate (R01909, EC 2.7.1.35). Catalysed by pyridoxine kinase: PDXK.
- Pyridoxine <=> Pyridoxine phosphate. Pyridoxine + Orthophosphate <=> Pyridoxine phosphate + H2O (R01911, EC 3.1.3.74). Catalysed by pyridoxal phosphate phosphatase PHOSPHO2: 105716547, PHOSPHO2.
- Retinol <=> Retinal. Retinol + NAD+ <=> Retinal + NADH + H+ (R02124, EC 1.1.1.105). Catalysed by 17beta-estradiol 17-dehydrogenase / all-trans-retinol dehydrogenase (NAD+) / 3alpha(17beta)-hydroxysteroid dehydrogenase (NAD+): HSD17B6 (105715970); all-trans-retinol dehydrogenase (NAD+): SDR16C5 (105724890).
- 3-(4-Hydroxyphenyl)pyruvate => Homogentisate. 3-(4-Hydroxyphenyl)pyruvate + Oxygen <=> Homogentisate + CO2 (R02521, EC 1.13.11.27). Catalysed by 4-hydroxyphenylpyruvate dioxygenase: HPD (105734189).
- L-Cysteine => [Enzyme]-S-sulfanylcysteine. [Enzyme]-cysteine + L-Cysteine <=> [Enzyme]-S-sulfanylcysteine + L-Alanine (R07460, EC 2.8.1.7). Catalysed by cysteine desulfurase: NFS1 (105719180).
- Retinol <=> Retinal. Retinol + NADP+ <=> Retinal + NADPH + H+ (R08379, EC 1.1.1.300). Catalysed by short-chain dehydrogenase/reductase 3: DHRS3 (105731784); retinol dehydrogenase 11: RDH11 (105707185); retinol dehydrogenase 12: RDH12 (105707183); retinol dehydrogenase 13: RDH13 (105706678).
- 7,8-Dihydrobiopterin => Tetrahydrobiopterin. Tetrahydrobiopterin + NADP+ <=> 7,8-Dihydrobiopterin + NADPH + H+ (R11765, EC 1.5.1.3). Catalysed by dihydrofolate reductase: 105723687, DHFR, DHFR2.
- THF-polyglutamate <=> THF-polyglutamate. ATP + THF-polyglutamate(n) + L-Glutamate <=> ADP + Orthophosphate + THF-polyglutamate(n+1) (R04241, EC 6.3.2.17). Catalysed by folylpolyglutamate synthase: FPGS.
- THF-polyglutamate => Tetrahydrofolate. THF-polyglutamate + (n-1) H2O <=> Tetrahydrofolate + (n-1) L-Glutamate (R04242, EC 3.4.19.9). Catalysed by gamma-glutamyl hydrolase: GGH (105724869).

[Modules complete in this genome]
- Ubiquinone biosynthesis, eukaryotes, 4-hydroxybenzoate + polyprenyl-PP => ubiquinone (M00128)
- Adenine ribonucleotide biosynthesis, IMP => ADP,ATP (M00049)
- Pyrimidine ribonucleotide biosynthesis, UMP => UDP/UTP,CDP/CTP (M00052)
- C1-unit interconversion, eukaryotes (M00141)
- Glutathione biosynthesis, glutamate => glutathione (M00118)
- Heme biosynthesis, animals and fungi, glycine => heme (M00868)
- Tetrahydrobiopterin biosynthesis, GTP => BH4 (M00842)
- Lipoic acid biosynthesis, eukaryotes, octanoyl-ACP => dihydrolipoyl-H (M00882)
- Lipoic acid biosynthesis, animals and bacteria, octanoyl-ACP => dihydrolipoyl-H => dihydrolipoyl-E2 (M00883)
- Molybdenum cofactor biosynthesis, GTP => molybdenum cofactor (M00880)
- NAD biosynthesis, tryptophan => quinolinate => NAD (M00912)
